Reactions with no subsystem in Klebsiella pneumoniae pneumoniae MGH78578
Subsystem of AGORA 1.03 Klebsiella pneumoniae pneumoniae MGH78578, a genome-scale metabolic model of Klebsiella pneumoniae pneumoniae MGH78578. It holds 25 reactions and 59 genes.

1. ATP synthase (four protons for one ATP) (ATPS4)
   ADP [cytosol] + 4 H+ [extracellular space] + phosphate [cytosol] => ATP [cytosol] + H2O [cytosol] + 3 H+ [cytosol]
   Genes: 272620.3.peg.4178 and 272620.3.peg.4179 and 272620.3.peg.4180 and 272620.3.peg.4181 and 272620.3.peg.4182 and 272620.3.peg.4183 and 272620.3.peg.4184 and 272620.3.peg.4185 and 272620.3.peg.4186

2. cytochrome oxidase bd (ubiquinol-8: 2 protons) (CYTBD)
   2 H+ [cytosol] + 0.5 O2 [cytosol] + Ubiquinol-8 [cytosol] => H2O [cytosol] + 2 H+ [extracellular space] + Ubiquinone-8 [cytosol]
   Genes: (272620.3.peg.395 and 272620.3.peg.396 and 272620.3.peg.397 and 272620.3.peg.398) or 272620.3.peg.744 or (272620.3.peg.752 and 272620.3.peg.753) or (272620.3.peg.935 and 272620.3.peg.936)

3. formate dehydrogenase (quinone-8: 2 protons) (FDH2), EC 1.2.2.1
   Formate [cytosol] + 3 H+ [cytosol] + Ubiquinone-8 [cytosol] => CO2 [cytosol] + 2 H+ [extracellular space] + Ubiquinol-8 [cytosol]
   Genes: (272620.3.peg.1875 and 272620.3.peg.1876 and 272620.3.peg.1878 and 272620.3.peg.2102 and 272620.3.peg.4227 and 272620.3.peg.4228 and 272620.3.peg.4230) or (272620.3.peg.1875 and 272620.3.peg.1876 and 272620.3.peg.1878 and 272620.3.peg.4227 and 272620.3.peg.4228 and 272620.3.peg.4230 and 272620.3.peg.4500)

4. FMNH2-dependent monooxygenase (FDMO), EC 1.14.14.5
   Reduced FMN + Isethionic acid + O2 => FMN + glycolaldehyde + H2O + H+ + Sulfite  (cytosol)
   Genes: 272620.3.peg.2123 or 272620.3.peg.3149 or 272620.3.peg.989

5. FMNH2-dependent monooxygenase (methanesulfonate) (FDMO2), EC 1.14.14.34, 1.14.14.5, 1.14.14.
   Reduced FMN + methanesulfonate + O2 => formaldehyde + FMN + H2O + H+ + Sulfite  (cytosol)
   Genes: 272620.3.peg.2123 or 272620.3.peg.3149 or 272620.3.peg.989

6. FMNH2-dependent monooxygenase (ethanesulfonate) (FDMO3)
   ethanesulfonate + Reduced FMN + O2 => acetaldehyde + FMN + H2O + H+ + Sulfite  (cytosol)
   Genes: 272620.3.peg.2123 or 272620.3.peg.3149 or 272620.3.peg.989

7. FMNH2-dependent monooxygenase (butanesulfonate) (FDMO4), EC 1.14.14.5
   butanesulfonate + Reduced FMN + O2 => Butanal + FMN + H2O + H+ + Sulfite  (cytosol)
   Genes: 272620.3.peg.2123 or 272620.3.peg.3149 or 272620.3.peg.989

8. FMN-dependent monooxygenase (hexanesulfonate) (FDMO5)
   Reduced FMN + hexanesulfonate + O2 => FMN + H2O + H+ + hexanal + Sulfite  (cytosol)
   Genes: 272620.3.peg.2123 or 272620.3.peg.3149 or 272620.3.peg.989

9. FMNH2-dependent monooxygenase (sulfoacetate) (FDMO6)
   Reduced FMN + O2 + sulfoacetate => FMN + glyoxylate + H2O + H+ + Sulfite  (cytosol)
   Genes: 272620.3.peg.2123 or 272620.3.peg.3149 or 272620.3.peg.989

10. frdo (FRDO), EC 1.18.1.2
   Reduced ferredoxin + NADP+ => Oxidized ferredoxin + H+ + NADPH  (cytosol)
   Genes: 272620.3.peg.4042

11. hydrogenase (ubiquinone-8: 2 protons) (HYD1)
   Hydrogen [cytosol] + 2 H+ [cytosol] + Ubiquinone-8 [cytosol] => 2 H+ [extracellular space] + Ubiquinol-8 [cytosol]
   Genes: 272620.3.peg.3055 and 272620.3.peg.3056 and 272620.3.peg.3057 and 272620.3.peg.3058 and 272620.3.peg.3059 and 272620.3.peg.752

12. NADH dehydrogenase (ubiquinone-8 ) (NADH5)
   H+ + NADH + Ubiquinone-8 => NAD+ + Ubiquinol-8  (cytosol)
   Genes: 272620.3.peg.1123

13. NADH dehydrogenase (ubiquinone-8 & 3.5 protons) (NADH6), EC 1.6.5.3
   4.5 H+ [cytosol] + NADH [cytosol] + Ubiquinone-8 [cytosol] => 3.5 H+ [extracellular space] + NAD+ [cytosol] + Ubiquinol-8 [cytosol]
   Genes: 272620.3.peg.2674 and 272620.3.peg.2675 and 272620.3.peg.2676 and 272620.3.peg.2677 and 272620.3.peg.2678 and 272620.3.peg.2679 and 272620.3.peg.2680 and 272620.3.peg.2681 and 272620.3.peg.2682 and 272620.3.peg.2683 and 272620.3.peg.2684 and 272620.3.peg.2685 and 272620.3.peg.2686

14. nitrite Reductase (NADH) (NTRIR2x), EC 1.7.1.15, 1.7.1.4
   5 H+ + 3 NADH + Nitrite => 2 H2O + 3 NAD+ + Ammonium  (cytosol)
   Genes: 272620.3.peg.2235 and 272620.3.peg.2236 and 272620.3.peg.3794 and 272620.3.peg.3795

15. Nitrite reductase (NADP) (NTRIR2y), EC 1.7.1.4
   5 H+ + 3 NADPH + Nitrite => 2 H2O + 3 NADP+ + Ammonium  (cytosol)
   Genes: 272620.3.peg.2236 or (272620.3.peg.3794 and 272620.3.peg.3795)

16. biomass525
   0.0078094 acyl carrier protein + 0.092476 Peptidoglycan polymer (n subunits) + 0.50006 L-alanine + 0.0078094 S-Adenosyl-L-methionine + 0.28827 L-argininium(1+) + 0.23468 L-asparagine + 0.23468 L-aspartate(1-) + 40.1701 ATP + 0.0078094 calcium(2+) + 0.0078094 Chloride + 0.0078094 CoA + 0.0078094 Co2+ + 0.12988 CTP + 0.0078094 Cu2+ + 0.08898 L-cysteine + 0.011747 dATP + 0.011747 dCTP + 0.011747 dGTP + DNA replication + 0.011747 dTTP + 0.0078094 FAD + 0.0078094 Fe2+ + 0.0078094 Fe3+ + 0.25601 L-glutamine + 0.25601 L-glutamate(1-) + 0.5958 Glycine + 0.2091 GTP + 34.7965 H2O + 0.092623 L-histidine + 0.28255 L-isoleucine + 0.0078094 potassium + 0.43866 L-leucine + 0.33355 L-lysinium(1+) + 0.14934 L-methionine + 0.0078094 magnesium + 0.0078094 Mn2+ + 0.0078094 NAD+ + 0.0078094 NADP+ + 0.18056 L-phenylalanine + 0.21543 L-proline + Protein biosynthesis + 0.0078094 Pyridoxal 5-phosphate + 0.0078094 Riboflavin + RNA transcription + 0.2097 L-serine + 0.0078094 sulfate + 0.24665 L-threonine + 0.055157 L-tryptophan + 0.13425 L-tyrosine + 0.092476 Undecaprenyl diphosphate + 0.14027 UTP + 0.4116 L-valine + 0.0078094 Zinc => 0.092476 Peptidoglycan polymer (n-1 subunits) + 40 ADP + 0.0078094 apoprotein + Produced biomass + 40 H+ + 39.9922 phosphate + 0.6024 Diphosphate  (cytosol)

17. cytochrome oxidase bd (menaquinol-8: 2 protons) (CYTBD2)
   2 H+ [cytosol] + Menaquinol 8 [cytosol] + 0.5 O2 [cytosol] => H2O [cytosol] + 2 H+ [extracellular space] + Menaquinone 8 [cytosol]
   Genes: (272620.3.peg.395 and 272620.3.peg.396 and 272620.3.peg.397 and 272620.3.peg.398) or 272620.3.peg.744 or (272620.3.peg.752 and 272620.3.peg.753)

18. NADH dehydrogenase (menaquinone-8 & 0 protons) (NADH10)
   H+ + Menaquinone 8 + NADH => Menaquinol 8 + NAD+  (cytosol)
   Genes: 272620.3.peg.1123

19. Dimethyl sulfoxide reductase (Menaquinol 8) (DMSOR1)
   Dimethyl sulfoxide + Menaquinol 8 => Dimethyl sulfide + H2O + Menaquinone 8  (cytosol)
   Genes: (272620.3.peg.1589 and 272620.3.peg.1590 and 272620.3.peg.1591) or (272620.3.peg.943 and 272620.3.peg.944 and 272620.3.peg.945)

20. Trimethylamine N-oxide reductase menaquinol 8 (extracellular) (TMAOR1e)
   H+ [extracellular space] + Menaquinol 8 [cytosol] + Trimethylamine N-oxide [extracellular space] <=> H2O [extracellular space] + Menaquinone 8 [cytosol] + trimethylamine [extracellular space]

21. Trimethylamine N-oxide reductase (menaquinol 8) (TMAOR1)
   H+ + Menaquinol 8 + Trimethylamine N-oxide => H2O + Menaquinone 8 + trimethylamine  (cytosol)
   Genes: (272620.3.peg.1589 and 272620.3.peg.1590 and 272620.3.peg.1591) or (272620.3.peg.943 and 272620.3.peg.944 and 272620.3.peg.945)

22. Dimethyl sulfoxide reductase (Demethylmenaquinol 8) (DMSOR2)
   2-Demethylmenaquinol 8 + Dimethyl sulfoxide => 2-Demethylmenaquinone 8 + Dimethyl sulfide + H2O  (cytosol)
   Genes: (272620.3.peg.1589 and 272620.3.peg.1590 and 272620.3.peg.1591) or (272620.3.peg.943 and 272620.3.peg.944 and 272620.3.peg.945)

23. NADH dehydrogenase (demethylmenaquinone-8 & 0 protons) (NADH9)
   2-Demethylmenaquinone 8 + H+ + NADH => 2-Demethylmenaquinol 8 + NAD+  (cytosol)
   Genes: 272620.3.peg.1123

24. Trimethylamine N-oxide reductase (demethylmenaquinol 8) (TMAOR2)
   2-Demethylmenaquinol 8 + H+ + Trimethylamine N-oxide => 2-Demethylmenaquinone 8 + H2O + trimethylamine  (cytosol)
   Genes: (272620.3.peg.1589 and 272620.3.peg.1590 and 272620.3.peg.1591) or (272620.3.peg.943 and 272620.3.peg.944 and 272620.3.peg.945)

25. Trimethylamine-N-oxide reductase (2-demethylmenaquinone) (TMAORdmq)
   2-Demethylmenaquinol 8 [cytosol] + H+ [extracellular space] + Trimethylamine N-oxide [extracellular space] => 2-Demethylmenaquinone 8 [cytosol] + H2O [extracellular space] + trimethylamine [extracellular space]

Genes: 272620.3.peg.4178, 272620.3.peg.4179, 272620.3.peg.4180, 272620.3.peg.4181, 272620.3.peg.4182, 272620.3.peg.4183, 272620.3.peg.4184, 272620.3.peg.4185, 272620.3.peg.4186, 272620.3.peg.395, 272620.3.peg.396, 272620.3.peg.397, 272620.3.peg.398, 272620.3.peg.744, 272620.3.peg.752, 272620.3.peg.753, 272620.3.peg.935, 272620.3.peg.936, 272620.3.peg.1589, 272620.3.peg.1590, 272620.3.peg.1591, 272620.3.peg.943, 272620.3.peg.944, 272620.3.peg.945, 272620.3.peg.1875, 272620.3.peg.1876, 272620.3.peg.1878, 272620.3.peg.2102, 272620.3.peg.4227, 272620.3.peg.4228, 272620.3.peg.4230, 272620.3.peg.4500, 272620.3.peg.2123, 272620.3.peg.3149, 272620.3.peg.989, 272620.3.peg.4042, 272620.3.peg.3055, 272620.3.peg.3056, 272620.3.peg.3057, 272620.3.peg.3058, 272620.3.peg.3059, 272620.3.peg.1123, 272620.3.peg.2674, 272620.3.peg.2675, 272620.3.peg.2676, 272620.3.peg.2677, 272620.3.peg.2678, 272620.3.peg.2679, 272620.3.peg.2680, 272620.3.peg.2681, 272620.3.peg.2682, 272620.3.peg.2683, 272620.3.peg.2684, 272620.3.peg.2685, 272620.3.peg.2686, 272620.3.peg.2235, 272620.3.peg.2236, 272620.3.peg.3794, 272620.3.peg.3795